SRR9220777.asm1 (Gibbons-Lab/2021_microbiome_course_data): Purine metabolism
Organism: an organism or community that the file does not name
11 reactions and 9 genes.
The model file names no subsystems; reactions are grouped by the subsystem or pathway that their identifiers have in BiGG, VMH, KEGG or MetaCyc, so a group may be only a fragment of its pathway.

1. DGTP:pyruvate 2-O-phosphotransferase, cytosol, EC 2.7.1.40
   DGDP + H+ + Phosphoenolpyruvate => DGTP + Pyruvate  (cytosol)
   Genes: k141_15_306
   Rhea 30791, 30792; KEGG R01858; MetaNetX MNXR95613

2. ANTDR
   ATP + Reduced FMN => DATP + FMN C17H19N4O9P + H2O  (cytosol)
   Genes: k141_14_203

3. AP3S
   ADP + ATP + 4 H+ => P1,P3-Bis(5-adenosyl) triphosphate + Diphosphate  (cytosol)
   Genes: k141_21_88

4. TPHAP
   H2O + P1,P3-Bis(5-adenosyl) triphosphate => ADP + AMP + 5 H+  (cytosol)

5. Deoxyguanosine kinase, EC 2.7.1.113, 2.7.1.145, 2.7.1.74
   ATP + Deoxyguanosine => ADP + DGMP + H+  (cytosol)
   Genes: k141_15_463
   Rhea 19201, 19202; KEGG R01967; MetaNetX MNXR97323

6. GDPDPKE
   ATP + GTP + 6 H+ => AMP + PppGpp  (cytosol)
   Genes: k141_14_16 or k141_16_18

7. GDTPR
   H2O + PppGpp => 8 H+ + Phosphate + Guanosine 3',5'-bis(diphosphate)  (cytosol)
   Genes: k141_14_16 or k141_15_337

8. PPGPPDPE
   H2O + PppGpp => GTP + 7 H+ + Diphosphate  (cytosol)
   Genes: k141_16_18

9. Ribosylpyrimidine nucleosidase, EC 3.2.2.1, 3.2.2.8
   Guanosine + H2O => Guanine + D-Ribose  (cytosol)
   Genes: k141_15_485 or k141_9_1
   Rhea 30771, 30772; KEGG R01677; MetaNetX MNXR100392

10. RNTR2_2
   Reduced FMN + GTP => DGTP + FMN C17H19N4O9P + H2O  (cytosol)
   Genes: k141_14_203

11. DATP:pyruvate O2-phosphotransferase Purine metabolism EC:2.7.1.40
   DADP + H+ + Phosphoenolpyruvate => DATP + Pyruvate  (cytosol)
   Genes: k141_15_306
   Rhea 30727, 30728; KEGG R01138; MetaNetX MNXR97145

Genes: k141_15_306, k141_14_203, k141_21_88, k141_15_463, k141_14_16, k141_16_18, k141_15_337, k141_15_485, k141_9_1